# Biosynthesis of cofactors - Pistricoccus aurantiacus (part 1 of 2)
KEGG pathway paur01240
Organism: Pistricoccus aurantiacus (Prokaryotes > Bacteria > other Gammaproteobacteria > Pistricoccus)
Derived from the reference map by orthology, which does not show that the pathway is active here.
Class: Pathway map

Heme biosynthesis, plants and bacteria, glutamate => heme (module M00121, complete in this genome):
1. L-Glutamate => L-Glutamyl-tRNA(Glu). tRNA(Glu) + L-Glutamate + ATP <=> L-Glutamyl-tRNA(Glu) + Diphosphate + AMP (R05578, EC 6.1.1.17). Catalysed by glutamyl-tRNA synthetase: FGL86_10105.
2. L-Glutamyl-tRNA(Glu) => (S)-4-Amino-5-oxopentanoate. L-Glutamyl-tRNA(Glu) + NADPH + H+ <=> (S)-4-Amino-5-oxopentanoate + tRNA(Glu) + NADP+ (R04109, EC 1.2.1.70). Catalysed by glutamyl-tRNA reductase: FGL86_14935.
3. (S)-4-Amino-5-oxopentanoate => 5-Aminolevulinate. 5-Aminolevulinate <=> (S)-4-Amino-5-oxopentanoate (R02272, EC 5.4.3.8). Catalysed by glutamate-1-semialdehyde 2,1-aminomutase: hemL (FGL86_04205).
4. 5-Aminolevulinate => Porphobilinogen. 2 5-Aminolevulinate <=> Porphobilinogen + 2 H2O (R00036, EC 4.2.1.24). Catalysed by porphobilinogen synthase: hemB (FGL86_06755).
5. Porphobilinogen => Hydroxymethylbilane. 4 Porphobilinogen + H2O <=> Hydroxymethylbilane + 4 Ammonia (R00084, EC 2.5.1.61). Catalysed by hydroxymethylbilane synthase: hemC (FGL86_05105).
6. Hydroxymethylbilane => Uroporphyrinogen III. Hydroxymethylbilane <=> Uroporphyrinogen III + H2O (R03165, EC 4.2.1.75). Catalysed by uroporphyrinogen-III synthase: FGL86_05110.
7. Uroporphyrinogen III => Coproporphyrinogen III. Uroporphyrinogen III <=> Coproporphyrinogen III + 4 CO2 (R03197, EC 4.1.1.37). Catalysed by uroporphyrinogen decarboxylase: hemE (FGL86_04730).
8. Coproporphyrinogen III => Protoporphyrinogen IX. Coproporphyrinogen III + Oxygen <=> Protoporphyrinogen IX + 2 CO2 + 2 H2O (R03220, EC 1.3.3.3). Catalysed by coproporphyrinogen III oxidase: hemF (FGL86_01125). Alternatively: Coproporphyrinogen III + 2 S-Adenosyl-L-methionine <=> Protoporphyrinogen IX + 2 CO2 + 2 L-Methionine + 2 5'-Deoxyadenosine (R06895, EC 1.3.98.3). Catalysed by oxygen-independent coproporphyrinogen III oxidase: FGL86_08120, hemN (FGL86_09270).
9. Protoporphyrinogen IX => Protoporphyrin. Protoporphyrinogen IX + 3 Acceptor <=> Protoporphyrin + 3 Reduced acceptor (R12605, EC 1.3.99.-). Catalysed by protoporphyrinogen IX oxidase: hemJ (FGL86_04195).
10. Protoporphyrin => Heme. Protoporphyrin + Fe2+ <=> Heme + 2 H+ (R00310, EC 4.98.1.1). Catalysed by protoporphyrin/coproporphyrin ferrochelatase: FGL86_08290.

Riboflavin biosynthesis, plants and bacteria, GTP => riboflavin/FMN/FAD (module M00125, complete in this genome):
1. GTP => 2,5-Diamino-6-(5-phospho-D-ribosylamino)pyrimidin-4(3H)-one. GTP + 4 H2O <=> Formate + 2,5-Diamino-6-(5-phospho-D-ribosylamino)pyrimidin-4(3H)-one + 2 Orthophosphate (R00425, EC 3.5.4.25). Catalysed by GTP cyclohydrolase II: ribA (FGL86_04725), FGL86_09940; 3,4-dihydroxy 2-butanone 4-phosphate synthase / GTP cyclohydrolase II: ribB (FGL86_08890).
2. 2,5-Diamino-6-(5-phospho-D-ribosylamino)pyrimidin-4(3H)-one => 5-Amino-6-(5'-phosphoribosylamino)uracil. 2,5-Diamino-6-(5-phospho-D-ribosylamino)pyrimidin-4(3H)-one + H2O <=> 5-Amino-6-(5'-phosphoribosylamino)uracil + Ammonia (R03459, EC 3.5.4.26). Catalysed by diaminohydroxyphosphoribosylaminopyrimidine deaminase / 5-amino-6-(5-phosphoribosylamino)uracil reductase: ribD (FGL86_08885), FGL86_09935.
3. 5-Amino-6-(5'-phosphoribosylamino)uracil => 5-Amino-6-(5'-phospho-D-ribitylamino)uracil. 5-Amino-6-(5'-phospho-D-ribitylamino)uracil + NADP+ <=> 5-Amino-6-(5'-phosphoribosylamino)uracil + NADPH + H+ (R03458, EC 1.1.1.193). Catalysed by diaminohydroxyphosphoribosylaminopyrimidine deaminase / 5-amino-6-(5-phosphoribosylamino)uracil reductase: ribD, FGL86_09935.
4. 5-Amino-6-(5'-phospho-D-ribitylamino)uracil => 5-Amino-6-(1-D-ribitylamino)uracil. 5-Amino-6-(5'-phospho-D-ribitylamino)uracil + H2O <=> 5-Amino-6-(1-D-ribitylamino)uracil + Orthophosphate (R07280, EC 3.1.3.104). Catalysed by FMN hydrolase / 5-amino-6-(5-phospho-D-ribitylamino)uracil phosphatase: FGL86_05070.
5. New starting compound: D-Ribulose 5-phosphate => L-3,4-Dihydroxybutan-2-one 4-phosphate. D-Ribulose 5-phosphate <=> L-3,4-Dihydroxybutan-2-one 4-phosphate + Formate (R07281, EC 4.1.99.12). Catalysed by 3,4-dihydroxy 2-butanone 4-phosphate synthase / GTP cyclohydrolase II: ribB.
6. 5-Amino-6-(1-D-ribitylamino)uracil + L-3,4-Dihydroxybutan-2-one 4-phosphate => 6,7-Dimethyl-8-(D-ribityl)lumazine. 5-Amino-6-(1-D-ribitylamino)uracil + L-3,4-Dihydroxybutan-2-one 4-phosphate <=> 6,7-Dimethyl-8-(D-ribityl)lumazine + 2 H2O + Orthophosphate (R04457, EC 2.5.1.78). Catalysed by 6,7-dimethyl-8-ribityllumazine synthase: ribE (FGL86_08895).
7. 6,7-Dimethyl-8-(D-ribityl)lumazine => Riboflavin. 2 6,7-Dimethyl-8-(D-ribityl)lumazine <=> Riboflavin + 5-Amino-6-(1-D-ribitylamino)uracil (R00066, EC 2.5.1.9). Catalysed by riboflavin synthase: FGL86_12520.
8. Riboflavin => FMN. ATP + Riboflavin <=> ADP + FMN (R00549, EC 2.7.1.26). Catalysed by riboflavin kinase / FMN adenylyltransferase: ribF (FGL86_06915).
9. FMN => FAD. ATP + FMN <=> Diphosphate + FAD (R00161, EC 2.7.7.2). Catalysed by riboflavin kinase / FMN adenylyltransferase: ribF.

Ubiquinone biosynthesis, prokaryotes, chorismate (+ polyprenyl-PP) => ubiquinol (module M00117, complete in this genome):
1. Chorismate <=> 4-Hydroxybenzoate. 4-Hydroxybenzoate + Pyruvate <=> Chorismate (R01302, EC 4.1.3.40). Catalysed by chorismate lyase: FGL86_04010.
2. 4-Hydroxybenzoate + all-trans-Polyprenyl diphosphate => 4-Hydroxy-3-polyprenylbenzoate. all-trans-Polyprenyl diphosphate + 4-Hydroxybenzoate <=> 4-Hydroxy-3-polyprenylbenzoate + Diphosphate (R05000, EC 2.5.1.39). Catalysed by 4-hydroxybenzoate polyprenyltransferase: FGL86_04015.
3. 4-Hydroxy-3-polyprenylbenzoate => 2-Polyprenylphenol. 2-Polyprenylphenol + CO2 <=> 4-Hydroxy-3-polyprenylbenzoate (R04985, EC 4.1.1.98). Catalysed by 4-hydroxy-3-polyprenylbenzoate decarboxylase: ubiD (FGL86_06735); flavin prenyltransferase: FGL86_15350.
4. 2-Polyprenylphenol => 2-Polyprenyl-6-hydroxyphenol. 2-Polyprenylphenol + NADPH + H+ + Oxygen <=> 2-Polyprenyl-6-hydroxyphenol + NADP+ + H2O (R08768, EC 1.14.13.240). Catalysed by 2-polyprenylphenol 6-hydroxylase: FGL86_04415.
5. 2-Polyprenyl-6-hydroxyphenol => 2-Polyprenyl-6-methoxyphenol. 2-Polyprenyl-6-hydroxyphenol + S-Adenosyl-L-methionine <=> 2-Polyprenyl-6-methoxyphenol + S-Adenosyl-L-homocysteine (R08769, EC 2.1.1.222). Catalysed by 2-polyprenyl-6-hydroxyphenyl methylase / 3-demethylubiquinone-9 3-methyltransferase: ubiG (FGL86_13310).
6. 2-Polyprenyl-6-methoxyphenol => 2-Methoxy-6-all-trans-polyprenyl-1,4-benzoquinol. 2-Polyprenyl-6-methoxyphenol + Oxygen <=> 2-Methoxy-6-all-trans-polyprenyl-1,4-benzoquinol + H2O (R12658, EC 1.14.13.-). Catalysed by 2-octaprenyl-6-methoxyphenol hydroxylase: ubiH (FGL86_04405).
7. 2-Methoxy-6-all-trans-polyprenyl-1,4-benzoquinol => 5-Methoxy-2-methyl-3-(all-trans-polyprenyl)benzene-1,4-diol. S-Adenosyl-L-methionine + 2-Methoxy-6-all-trans-polyprenyl-1,4-benzoquinol <=> S-Adenosyl-L-homocysteine + 5-Methoxy-2-methyl-3-(all-trans-polyprenyl)benzene-1,4-diol (R09737, EC 2.1.1.201). Catalysed by demethylmenaquinone methyltransferase / 2-methoxy-6-polyprenyl-1,4-benzoquinol methylase: ubiE (FGL86_06790).
8. 5-Methoxy-2-methyl-3-(all-trans-polyprenyl)benzene-1,4-diol => 3-Demethylubiquinol. 5-Methoxy-2-methyl-3-(all-trans-polyprenyl)benzene-1,4-diol + Reduced acceptor + Oxygen <=> 3-Demethylubiquinol + Acceptor + H2O (R12067, EC 1.14.99.60). Catalysed by 3-demethoxyubiquinol 3-hydroxylase: coq7 (FGL86_08370).
9. 3-Demethylubiquinol => Ubiquinol. S-Adenosyl-L-methionine + 3-Demethylubiquinol <=> S-Adenosyl-L-homocysteine + Ubiquinol (R12657, EC 2.1.1.64). Catalysed by 2-polyprenyl-6-hydroxyphenyl methylase / 3-demethylubiquinone-9 3-methyltransferase: ubiG.

Ubiquinone biosynthesis, O2-independent, prokaryotes, chorismate (+ polyprenyl-PP) => ubiquinol (module M00989, complete in this genome):
1. Chorismate <=> 4-Hydroxybenzoate. Reaction R01302 (FGL86_04010), as in step 1 of module M00117.
2. 4-Hydroxybenzoate + all-trans-Polyprenyl diphosphate => 4-Hydroxy-3-polyprenylbenzoate. Reaction R05000 (FGL86_04015), as in step 2 of module M00117.
3. 4-Hydroxy-3-polyprenylbenzoate => 2-Polyprenylphenol. Reaction R04985 (ubiD, FGL86_15350), as in step 3 of module M00117.
4. 2-Polyprenylphenol => 2-Polyprenyl-6-hydroxyphenol. 2-Polyprenylphenol + Prephenate + Acceptor <=> 2-Polyprenyl-6-hydroxyphenol + Phenylpyruvate + CO2 + Reduced acceptor (R13439, EC 1.97.1.15). Catalysed by 2-(all-trans-polyprenyl)phenol 6-hydroxylase (prephenate) UbiU: FGL86_04615; 2-(all-trans-polyprenyl)phenol 6-hydroxylase (prephenate) UbiV: FGL86_04610.
5. 2-Polyprenyl-6-hydroxyphenol => 2-Polyprenyl-6-methoxyphenol. Reaction R08769 (ubiG), as in step 5 of module M00117.
6. 2-Polyprenyl-6-methoxyphenol => 2-Methoxy-6-all-trans-polyprenyl-1,4-benzoquinol. 2-Polyprenyl-6-methoxyphenol + Prephenate + Acceptor <=> 2-Methoxy-6-all-trans-polyprenyl-1,4-benzoquinol + Phenylpyruvate + CO2 + Reduced acceptor (R13440, EC 1.97.1.15). Catalysed by 2-(all-trans-polyprenyl)phenol 6-hydroxylase (prephenate) UbiU: FGL86_04615; 2-(all-trans-polyprenyl)phenol 6-hydroxylase (prephenate) UbiV: FGL86_04610.
7. 2-Methoxy-6-all-trans-polyprenyl-1,4-benzoquinol => 5-Methoxy-2-methyl-3-(all-trans-polyprenyl)benzene-1,4-diol. Reaction R09737 (ubiE), as in step 7 of module M00117.
8. 5-Methoxy-2-methyl-3-(all-trans-polyprenyl)benzene-1,4-diol => 3-Demethylubiquinol. 5-Methoxy-2-methyl-3-(all-trans-polyprenyl)benzene-1,4-diol + Prephenate + Acceptor <=> 3-Demethylubiquinol + Phenylpyruvate + CO2 + Reduced acceptor (R13441, EC 1.97.1.15). Catalysed by 2-(all-trans-polyprenyl)phenol 6-hydroxylase (prephenate) UbiU: FGL86_04615; 2-(all-trans-polyprenyl)phenol 6-hydroxylase (prephenate) UbiV: FGL86_04610.
9. 3-Demethylubiquinol => Ubiquinol. Reaction R12657 (ubiG), as in step 9 of module M00117.

Pyridoxal phosphate biosynthesis, erythrose-4P => pyridoxal-P (module M00124, complete in this genome):
1. D-Erythrose 4-phosphate <=> 4-Phospho-D-erythronate. D-Erythrose 4-phosphate + NAD+ + H2O <=> 4-Phospho-D-erythronate + NADH + H+ (R01825, EC 1.2.1.72). Catalysed by D-erythrose 4-phosphate dehydrogenase: FGL86_02710.
2. 4-Phospho-D-erythronate <=> 2-Oxo-3-hydroxy-4-phosphobutanoate. 4-Phospho-D-erythronate + NAD+ <=> 2-Oxo-3-hydroxy-4-phosphobutanoate + NADH + H+ (R04210, EC 1.1.1.290). Catalysed by erythronate-4-phosphate dehydrogenase: pdxB (FGL86_10440).
3. 2-Oxo-3-hydroxy-4-phosphobutanoate <=> O-Phospho-4-hydroxy-L-threonine. O-Phospho-4-hydroxy-L-threonine + 2-Oxoglutarate <=> 2-Oxo-3-hydroxy-4-phosphobutanoate + L-Glutamate (R05085, EC 2.6.1.52). Catalysed by phosphoserine aminotransferase: serC (FGL86_12000).
4. O-Phospho-4-hydroxy-L-threonine => 2-Amino-3-oxo-4-phosphonooxybutyrate. O-Phospho-4-hydroxy-L-threonine + NAD+ <=> 2-Amino-3-oxo-4-phosphonooxybutyrate + NADH + H+ (R05681, EC 1.1.1.262). Catalysed by 4-hydroxythreonine-4-phosphate dehydrogenase: pdxA (FGL86_08405).
5. 2-Amino-3-oxo-4-phosphonooxybutyrate => 3-Amino-2-oxopropyl phosphate. 2-Amino-3-oxo-4-phosphonooxybutyrate <=> 3-Amino-2-oxopropyl phosphate + CO2 (R07406, EC 1.1.1.262). Catalysed by 4-hydroxythreonine-4-phosphate dehydrogenase: pdxA.
6. 3-Amino-2-oxopropyl phosphate => Pyridoxine phosphate. 3-Amino-2-oxopropyl phosphate + 1-Deoxy-D-xylulose 5-phosphate <=> Pyridoxine phosphate + Orthophosphate + 2 H2O (R05838, EC 2.6.99.2). Catalysed by pyridoxine 5-phosphate synthase: pdxJ (FGL86_14225).
7. Pyridoxine phosphate => Pyridoxal phosphate. Pyridoxine phosphate + Oxygen <=> Hydrogen peroxide + Pyridoxal phosphate (R00278, EC 1.4.3.5). Catalysed by pyridoxamine 5'-phosphate oxidase: pdxH (FGL86_13545).

Pyrimidine ribonucleotide biosynthesis, UMP => UDP/UTP,CDP/CTP (module M00052, complete in this genome):
1. UMP <=> UDP. ATP + UMP <=> ADP + UDP (R00158, EC 2.7.4.22). Catalysed by uridylate kinase: pyrH (FGL86_06645).
2. UDP <=> UTP. ATP + UDP <=> ADP + UTP (R00156, EC 2.7.4.6). Catalysed by nucleoside-diphosphate kinase: FGL86_01060.
3. UTP => CTP. ATP + UTP + Ammonia <=> ADP + Orthophosphate + CTP (R00571, EC 6.3.4.2). Catalysed by CTP synthase: FGL86_01980. Alternatively: ATP + UTP + L-Glutamine + H2O <=> ADP + Orthophosphate + CTP + L-Glutamate (R00573, EC 6.3.4.2). Catalysed by CTP synthase: FGL86_01980.
4. CTP <=> CDP. ATP + CDP <=> ADP + CTP (R00570, EC 2.7.4.6). Catalysed by nucleoside-diphosphate kinase: FGL86_01060.

NAD biosynthesis, aspartate => quinolinate => NAD (module M00115, complete in this genome):
1. L-Aspartate => Iminoaspartate. L-Aspartate + Oxygen <=> Iminoaspartate + Hydrogen peroxide (R00481, EC 1.4.3.16). Catalysed by L-aspartate oxidase: nadB (FGL86_12155).
2. Iminoaspartate => Quinolinate. Quinolinate + 2 H2O + Orthophosphate <=> Iminoaspartate + Glycerone phosphate (R04292, EC 2.5.1.72). Catalysed by quinolinate synthase: nadA (FGL86_07960).
3. Quinolinate => Nicotinate D-ribonucleotide. Nicotinate D-ribonucleotide + Diphosphate + CO2 <=> Quinolinate + 5-Phospho-alpha-D-ribose 1-diphosphate (R03348, EC 2.4.2.19). Catalysed by nicotinate-nucleotide pyrophosphorylase (carboxylating): FGL86_08020.
4. Nicotinate D-ribonucleotide => Deamino-NAD+. ATP + Nicotinate D-ribonucleotide <=> Diphosphate + Deamino-NAD+ (R03005, EC 2.7.7.18). Catalysed by nicotinate-nucleotide adenylyltransferase: nadD (FGL86_15320).
5. Deamino-NAD+ => NAD+. ATP + Deamino-NAD+ + Ammonia <=> AMP + Diphosphate + NAD+ (R00189, EC 6.3.1.5). Catalysed by NAD+ synthase: nadE (FGL86_02980).

Pantothenate biosynthesis, valine/L-aspartate => pantothenate (module M00119, complete in this genome):
1. L-Valine <=> 3-Methyl-2-oxobutanoic acid. L-Valine + 2-Oxoglutarate <=> 3-Methyl-2-oxobutanoic acid + L-Glutamate (R01214, EC 2.6.1.42). Catalysed by branched-chain amino acid aminotransferase: FGL86_07440.
2. 3-Methyl-2-oxobutanoic acid => 2-Dehydropantoate. 5,10-Methylenetetrahydrofolate + 3-Methyl-2-oxobutanoic acid + H2O <=> Tetrahydrofolate + 2-Dehydropantoate (R01226, EC 2.1.2.11). Catalysed by 3-methyl-2-oxobutanoate hydroxymethyltransferase: panB (FGL86_05425).
3. 2-Dehydropantoate => (R)-Pantoate. (R)-Pantoate + NADP+ <=> 2-Dehydropantoate + NADPH + H+ (R02472, EC 1.1.1.169). Catalysed by 2-dehydropantoate 2-reductase: FGL86_14150.
4. New starting compound: L-Aspartate => beta-Alanine. L-Aspartate <=> beta-Alanine + CO2 (R00489, EC 4.1.1.11). Catalysed by aspartate 1-decarboxylase: FGL86_05415.
5. (R)-Pantoate + beta-Alanine => Pantothenate. ATP + (R)-Pantoate + beta-Alanine <=> AMP + Diphosphate + Pantothenate (R02473, EC 6.3.2.1). Catalysed by pantoate--beta-alanine ligase: FGL86_05420.

Coenzyme A biosynthesis, pantothenate => CoA (module M00120, complete in this genome):
1. Pantothenate => D-4'-Phosphopantothenate. ATP + Pantothenate <=> ADP + D-4'-Phosphopantothenate (R03018, EC 2.7.1.33). Catalysed by type III pantothenate kinase: FGL86_02570.
2. D-4'-Phosphopantothenate => (R)-4'-Phosphopantothenoyl-L-cysteine. CTP + D-4'-Phosphopantothenate + L-Cysteine <=> CMP + Diphosphate + (R)-4'-Phosphopantothenoyl-L-cysteine (R04231, EC 6.3.2.5). Catalysed by phosphopantothenoylcysteine decarboxylase / phosphopantothenate---cysteine ligase: coaBC (FGL86_06480).
3. (R)-4'-Phosphopantothenoyl-L-cysteine => Pantetheine 4'-phosphate. (R)-4'-Phosphopantothenoyl-L-cysteine <=> Pantetheine 4'-phosphate + CO2 (R03269, EC 4.1.1.36). Catalysed by phosphopantothenoylcysteine decarboxylase / phosphopantothenate---cysteine ligase: coaBC.
4. Pantetheine 4'-phosphate => Dephospho-CoA. ATP + Pantetheine 4'-phosphate <=> Diphosphate + Dephospho-CoA (R03035, EC 2.7.7.3). Catalysed by pantetheine-phosphate adenylyltransferase: coaD (FGL86_07395).
5. Dephospho-CoA => CoA. ATP + Dephospho-CoA <=> ADP + CoA (R00130, EC 2.7.1.24). Catalysed by dephospho-CoA kinase: FGL86_15145.

Molybdenum cofactor biosynthesis, GTP => molybdenum cofactor (module M00880, complete in this genome):
1. GTP => (8S)-3',8-Cyclo-7,8-dihydroguanosine 5'-triphosphate. GTP + S-Adenosyl-L-methionine + Reduced acceptor <=> (8S)-3',8-Cyclo-7,8-dihydroguanosine 5'-triphosphate + 5'-Deoxyadenosine + L-Methionine + Acceptor (R09394, EC 4.1.99.22). Catalysed by GTP 3',8-cyclase: moaA (FGL86_12575).
2. (8S)-3',8-Cyclo-7,8-dihydroguanosine 5'-triphosphate => Precursor Z. (8S)-3',8-Cyclo-7,8-dihydroguanosine 5'-triphosphate + H2O <=> Precursor Z + Diphosphate (R11372, EC 4.6.1.17). Catalysed by cyclic pyranopterin monophosphate synthase: moaC (FGL86_12565).
3. Precursor Z => Molybdopterin. Precursor Z + 2 Thiocarboxy-[sulfur-carrier protein] <=> Molybdopterin + 2 Sulfur-carrier protein (R09395, EC 2.8.1.12). Catalysed by molybdopterin synthase catalytic subunit: moaE (FGL86_12570).
4. Molybdopterin => Adenylated molybdopterin. ATP + Molybdopterin <=> Diphosphate + Adenylated molybdopterin (R09726, EC 2.7.7.75). Catalysed by molybdopterin adenylyltransferase: moaB (FGL86_13625).
5. Adenylated molybdopterin => Molybdoenzyme molybdenum cofactor. Adenylated molybdopterin + Molybdate <=> Molybdoenzyme molybdenum cofactor + AMP + H2O (R09735, EC 2.10.1.1). Catalysed by molybdopterin molybdotransferase: FGL86_12560, FGL86_13630.

Adenine ribonucleotide biosynthesis, IMP => ADP,ATP (module M00049, complete in this genome):
1. IMP => N6-(1,2-Dicarboxyethyl)-AMP. GTP + IMP + L-Aspartate <=> GDP + Orthophosphate + N6-(1,2-Dicarboxyethyl)-AMP (R01135, EC 6.3.4.4). Catalysed by adenylosuccinate synthase: FGL86_16345.
2. N6-(1,2-Dicarboxyethyl)-AMP => AMP. N6-(1,2-Dicarboxyethyl)-AMP <=> Fumarate + AMP (R01083, EC 4.3.2.2). Catalysed by adenylosuccinate lyase: purB (FGL86_10315).
3. AMP => ADP. ATP + AMP <=> 2 ADP (R00127, EC 2.7.4.3). Catalysed by adenylate kinase: FGL86_08040.
4. ADP => ATP. ATP + NDP <=> ADP + Nucleoside triphosphate (R00331, EC 2.7.4.6). Catalysed by nucleoside-diphosphate kinase: FGL86_01060.

Lipoic acid biosynthesis, plants and bacteria, octanoyl-ACP => dihydrolipoyl-E2/H (module M00881, complete in this genome):
1. Octanoyl-[acp] => [Lipoyl-carrier protein E2]-N6-octanoyl-L-lysine. Octanoyl-[acp] + Lipoyl-carrier protein E2 <=> [Lipoyl-carrier protein E2]-N6-octanoyl-L-lysine + Acyl-carrier protein (R12427, EC 2.3.1.181). Catalysed by lipoyl(octanoyl) transferase: lipB (FGL86_15275).
2. [Lipoyl-carrier protein E2]-N6-octanoyl-L-lysine => Enzyme N6-(dihydrolipoyl)lysine. [Lipoyl-carrier protein E2]-N6-octanoyl-L-lysine + [Fe-S] cluster scaffold protein carrying a [4Fe-4S]2+ cluster + 2 S-Adenosyl-L-methionine + 2 Reduced [2Fe-2S] ferredoxin + 8 H+ <=> Enzyme N6-(dihydrolipoyl)lysine + [Fe-S] cluster scaffold protein + 2 Hydrogen sulfide + 4 Fe2+ + 2 L-Methionine + 2 5'-Deoxyadenosine + 2 Oxidized [2Fe-2S] ferredoxin (R12423, EC 2.8.1.8). Catalysed by lipoyl synthase: lipA (FGL86_15270).
3. From the substrate of step 1: Octanoyl-[acp] => [Glycine cleavage system H]-N6-octanoyl-L-lysine. Octanoyl-[acp] + Glycine cleavage system H <=> [Glycine cleavage system H]-N6-octanoyl-L-lysine + Acyl-carrier protein (R12428, EC 2.3.1.181). Catalysed by lipoyl(octanoyl) transferase: lipB.
